iECABU_c1320 (pascalaldo/bigg_models_data): Alternate Carbon Metabolism
Organism: an organism or community that the file does not name
173 reactions and 151 genes.

1. arabinose-5-phosphate isomerase, EC 5.3.1.13
   D-Ribulose 5-phosphate <=> D-Arabinose 5-phosphate  (cytosol)
   Genes: ECABU_c36120 or ECABU_c29780

2. alpha-amylase
   1,4-alpha-D-glucan => Maltohexaose  (cytosol)
   Genes: ECABU_c21870

3. Amylomaltase (maltohexaose), EC 2.4.1.25
   Maltohexaose + Maltose => D-Glucose + Maltoheptaose  (cytosol)
   Genes: ECABU_c38370

4. D-glucose O-acetyltransferase, EC 2.3.1.79
   D-Glucose + Acetyl-CoA <=> Coenzyme A + 6-Acetyl-D-glucose  (cytosol)
   Genes: ECABU_c05410

5. xylose isomerase, EC 5.3.1.5
   D-Glucose <=> D-Fructose  (cytosol)
   Genes: ECABU_c40080

6. hexokinase (D-fructose:ATP), EC 2.7.1.1, 2.7.1.4
   D-Fructose + ATP => ADP + H+ + D-Fructose 6-phosphate  (cytosol)
   Genes: ECABU_c04720

7. Allulose 6-phosphate epimerase, EC 5.1.3, 5.1.3.-
   Allulose 6-phosphate <=> D-Fructose 6-phosphate  (cytosol)
   Genes: ECABU_c46390

8. D-fructose 6-phosphate phosphatase
   D-Fructose 6-phosphate + H2O => Phosphate + D-Fructose  (cytosol)
   Genes: ECABU_c08630

9. mannitol-1-phosphate 5-dehydrogenase, EC 1.1.1.17
   D-Mannitol 1-phosphate + Nicotinamide adenine dinucleotide <=> H+ + D-Fructose 6-phosphate + Nicotinamide adenine dinucleotide - reduced  (cytosol)
   Genes: ECABU_c40370

10. mannose-6-phosphate isomerase, EC 5.3.1.8
   D-Mannose 6-phosphate <=> D-Fructose 6-phosphate  (cytosol)
   Genes: ECABU_c18650

11. sorbitol-6-phosphate dehydrogenase, EC 1.1.1.140
   Nicotinamide adenine dinucleotide + D-Sorbitol 6-phosphate <=> H+ + D-Fructose 6-phosphate + Nicotinamide adenine dinucleotide - reduced  (cytosol)
   Genes: ECABU_c29750

12. Maltodextrin glucosidase (maltoheptaose), EC 3.2.1.20
   Maltoheptaose + H2O => D-Glucose + Maltohexaose  (cytosol)
   Genes: ECABU_c04810

13. Maltodextrin glucosidase (maltohexaose), EC 3.2.1.20
   Maltohexaose + H2O => D-Glucose + Maltopentaose  (cytosol)
   Genes: ECABU_c04810

14. Amylomaltase (maltopentaose), EC 2.4.1.25
   Maltose + Maltopentaose => D-Glucose + Maltohexaose  (cytosol)
   Genes: ECABU_c38370

15. Maltodextrin phosphorylase (maltohexaose), EC 2.4.1.1
   Phosphate + Maltohexaose <=> D-Glucose 1-phosphate + Maltopentaose  (cytosol)
   Genes: ECABU_c38380

16. Maltodextrin phosphorylase (maltopentaose), EC 2.4.1.1
   Phosphate + Maltopentaose <=> Maltotetraose + D-Glucose 1-phosphate  (cytosol)
   Genes: ECABU_c38380

17. Maltodextrin phosphorylase (maltoheptaose), EC 2.4.1.1
   Phosphate + Maltoheptaose <=> Maltohexaose + D-Glucose 1-phosphate  (cytosol)
   Genes: ECABU_c38380

18. phosphoglucomutase, EC 5.4.2.2, 5.4.2.5, 5.4.2.8
   D-Glucose 1-phosphate <=> D-Glucose 6-phosphate  (cytosol)
   Genes: ECABU_c29600 or ECABU_c07420

19. alpha,alpha-trehalose-phosphate synthase (UDP-forming), EC 2.4.1.15
   UDPglucose + D-Glucose 6-phosphate => UDP + H+ + alpha,alpha'-Trehalose 6-phosphate  (cytosol)
   Genes: ECABU_c21540

20. trehalose-6-phosphate hydrolase, EC 3.2.1.122, 3.2.1.93
   alpha,alpha'-Trehalose 6-phosphate + H2O => D-Glucose + D-Glucose 6-phosphate  (cytosol)
   Genes: ECABU_c48050

21. trehalose-phosphatase, EC 3.1.3.12
   alpha,alpha'-Trehalose 6-phosphate + H2O => Phosphate + Trehalose  (cytosol)
   Genes: ECABU_c21550

22. alpha,alpha-trehalase, EC 3.2.1.28
   H2O + Trehalose => 2 D-Glucose  (cytosol)
   Genes: ECABU_c39580

23. UDPglucose--hexose-1-phosphate uridylyltransferase, EC 2.7.7.12
   UDPglucose + alpha-D-Galactose 1-phosphate <=> UDPgalactose + D-Glucose 1-phosphate  (cytosol)
   Genes: ECABU_c07970

24. UDPglucose 4-epimerase, EC 5.1.3.2
   UDPglucose <=> UDPgalactose  (cytosol)
   Genes: ECABU_c07980

25. Amylomaltase (maltotetraose), EC 2.4.1.25
   Maltotetraose + Maltose => D-Glucose + Maltopentaose  (cytosol)
   Genes: ECABU_c38370

26. Maltodextrin glucosidase (maltopentaose), EC 3.2.1.20, 3.2.1.74
   Maltopentaose + H2O => D-Glucose + Maltotetraose  (cytosol)
   Genes: ECABU_c04810

27. Maltodextrin glucosidase (maltotetraose)
   Maltotetraose + H2O => D-Glucose + Maltotriose  (cytosol)
   Genes: ECABU_c04810

28. Amylomaltase (maltotriose), EC 2.4.1.25
   Maltose + Maltotriose => Maltotetraose + D-Glucose  (cytosol)
   Genes: ECABU_c38370

29. Maltodextrin glucosidase (maltotriose), EC 3.2.1.20
   Maltotriose + H2O => D-Glucose + Maltose  (cytosol)
   Genes: ECABU_c04810

30. maltose O-acetyltransferase, EC 2.3.1.79
   Acetyl-CoA + Maltose <=> Coenzyme A + Acetyl-maltose  (cytosol)
   Genes: ECABU_c05410

31. alpha-amylase (periplasm)
   1,4-alpha-D-glucan => Maltohexaose  (periplasm)
   Genes: ECABU_c40140

32. Arbutin 6-phosphate glucohydrolase, EC 3.2.1.86
   H2O + Arbutin 6-phosphate => D-Glucose 6-phosphate + Hydroquinone  (cytosol)
   Genes: ECABU_c31830

33. acetyl-CoA:acetoacetyl-CoA transferase, EC 2.8.3.8, 2.8.3.9
   Acetyl-CoA + Acetoacetate => Acetate + Acetoacetyl-CoA  (cytosol)
   Genes: ECABU_c25570 and ECABU_c25580

34. N-acetylmuramate 6-phosphate hydrolase, EC 4.2.1.126
   N-acetylmuramate 6-phosphate + H2O => D-Lactate + N-Acetyl-D-glucosamine 6-phosphate  (cytosol)
   Genes: ECABU_c27470

35. N-acetylglucosamine-6-phosphate deacetylase, EC 3.5.1.25
   N-Acetyl-D-glucosamine 6-phosphate + H2O => Acetate + D-Glucosamine 6-phosphate  (cytosol)
   Genes: ECABU_c07220

36. glucosamine-6-phosphate deaminase, EC 3.5.99.6
   D-Glucosamine 6-phosphate + H2O => D-Fructose 6-phosphate + Ammonium  (cytosol)
   Genes: ECABU_c07230

37. N-acetylmannosamine 6-phosphate epimerase, EC 5.1.3.9
   N-Acetyl-D-mannosamine 6-phosphate <=> N-Acetyl-D-glucosamine 6-phosphate  (cytosol)
   Genes: ECABU_c36310

38. N-Acetylneuraminate lyase, EC 4.1.3.3
   N-Acetylneuraminate => Pyruvate + N-Acetyl-D-mannosamine  (cytosol)
   Genes: ECABU_c36330

39. N-acetyl-D-mannosamine kinase, EC 2.7.1.60
   N-Acetyl-D-mannosamine + ATP => ADP + N-Acetyl-D-mannosamine 6-phosphate + H+  (cytosol)
   Genes: ECABU_c36300

40. 2-dehydro-3-deoxy-6-phosphogalactonate aldolase, EC 4.1.2.21, 4.1.2.55
   2-Dehydro-3-deoxy-D-galactonate 6-phosphate <=> Pyruvate + Glyceraldehyde 3-phosphate  (cytosol)
   Genes: ECABU_c41750

41. Tagatose-bisphosphate aldolase, EC 4.1.2.40
   D-Tagatose 1,6-biphosphate <=> Dihydroxyacetone phosphate + Glyceraldehyde 3-phosphate  (cytosol)
   Genes: (ECABU_c35450 and ECABU_c35530) or (ECABU_c24250 and ECABU_c24260)

42. L-fuculose 1-phosphate aldolase, EC 4.1.2.17
   L-Fuculose 1-phosphate <=> L-Lactaldehyde + Dihydroxyacetone phosphate  (cytosol)
   Genes: ECABU_c30110 or ECABU_c30700

43. glycerol-3-phosphate dehydrogenase (NADP), EC 1.1.1.94
   Glycerol 3-phosphate + Nicotinamide adenine dinucleotide phosphate <=> H+ + Nicotinamide adenine dinucleotide phosphate - reduced + Dihydroxyacetone phosphate  (cytosol)
   Genes: ECABU_c40490

44. Rhamnulose-1-phosphate aldolase, EC 4.1.2.19
   L-Rhamnulose 1-phosphate <=> L-Lactaldehyde + Dihydroxyacetone phosphate  (cytosol)
   Genes: ECABU_c44070

45. lactaldehyde dehydrogenase, EC 1.2.1.22
   H2O + L-Lactaldehyde + Nicotinamide adenine dinucleotide => L-Lactate + 2 H+ + Nicotinamide adenine dinucleotide - reduced  (cytosol)
   Genes: ECABU_c16500

46. lacaldehyde reductase (S-propane-1,2-diol forming), EC 1.1.1.77
   L-Lactaldehyde + H+ + Nicotinamide adenine dinucleotide - reduced <=> Nicotinamide adenine dinucleotide + (S)-Propane-1,2-diol  (cytosol)
   Genes: ECABU_c30690

47. methylisocitrate lyase, EC 4.1.3.30
   methylisocitrate <=> Succinate + Pyruvate  (cytosol)
   Genes: ECABU_c04260

48. Propanoyl-CoA: succinate CoA-transferase, EC 2.8.3.1
   Propanoyl-CoA + Succinate => Succinyl-CoA + Propionate (n-C3:0)  (cytosol)
   Genes: ECABU_c32000

49. acetate-CoA ligase (ADP-forming), EC 6.2.1.13
   Coenzyme A + Propionate (n-C3:0) + ATP => ADP + Phosphate + Propanoyl-CoA  (cytosol)
   Genes: ECABU_c46140

50. 2-methylcitrate synthase, EC 2.3.3.5
   Propanoyl-CoA + Oxaloacetate + H2O => Coenzyme A + 2-Methylcitrate + H+  (cytosol)
   Genes: ECABU_c04270

51. 2-methylcitrate dehydratase, EC 4.2.1.79
   2-Methylcitrate => cis-2-Methylaconitate + H2O  (cytosol)
   Genes: ECABU_c04280

52. 2-methylisocitrate dehydratase, EC 4.2.1.99
   cis-2-Methylaconitate + H2O <=> methylisocitrate  (cytosol)
   Genes: ECABU_c01310

53. Phosphate acetyltransferase, EC 2.3.1.222, 2.3.1.8
   Propanoyl-CoA + Phosphate => Coenzyme A + Propanoyl phosphate  (cytosol)
   Genes: ECABU_c26290

54. Propionate kinase, EC 2.7.2.15
   ADP + Propanoyl phosphate <=> Propionate (n-C3:0) + ATP  (cytosol)
   Genes: ECABU_c35320

55. Methylmalonyl-CoA mutase
   Succinyl-CoA => (S)-Methylmalonyl-CoA  (cytosol)
   Genes: ECABU_c31990

56. Methylmalonyl CoA mutase, EC 5.4.99.2
   Succinyl-CoA => R Methylmalonyl CoA  (cytosol)
   Genes: ECABU_c31990

57. adenosine hydrolase, EC 3.2.2.1, 3.2.2.7, 3.2.2.8
   Adenosine + H2O => D-Ribose + Adenine  (cytosol)
   Genes: ECABU_c00300

58. ribokinase, EC 2.7.1.15
   D-Ribose + ATP => ADP + H+ + alpha-D-Ribose 5-phosphate  (cytosol)
   Genes: ECABU_c42370

59. phosphopentomutase, EC 5.4.2, 5.4.2.2, 5.4.2.7
   alpha-D-Ribose 1-phosphate <=> alpha-D-Ribose 5-phosphate  (cytosol)
   Genes: ECABU_c37980 or ECABU_c50180

60. ribose 5-phosphate phosphatase
   alpha-D-Ribose 5-phosphate + H2O => Phosphate + D-Ribose  (cytosol)
   Genes: ECABU_c08630

61. alcohol dehydrogenase (glycerol), EC 1.1.1.21, 1.1.1.72
   H+ + D-Glyceraldehyde + Nicotinamide adenine dinucleotide - reduced <=> Glycerol + Nicotinamide adenine dinucleotide  (cytosol)
   Genes: ECABU_c04390

62. Glycerol dehydrogenase, EC 1.1.1.6
   Glycerol + Nicotinamide adenine dinucleotide => H+ + Dihydroxyacetone + Nicotinamide adenine dinucleotide - reduced  (cytosol)
   Genes: ECABU_c44570

63. Dihydroxyacetone phosphotransferase, EC 2.7.1.121
   Phosphoenolpyruvate + Dihydroxyacetone => Pyruvate + Dihydroxyacetone phosphate  (cytosol)
   Genes: ECABU_c14710 and ECABU_c14700 and ECABU_c14690 and ECABU_c27360 and ECABU_c27370

64. glycerol kinase, EC 2.7.1.30
   Glycerol + ATP => ADP + H+ + Glycerol 3-phosphate  (cytosol)
   Genes: ECABU_c44320

65. glycerol-3-phosphatase, EC 3.1.3.2, 3.1.3.21
   Glycerol 3-phosphate + H2O => Phosphate + Glycerol  (cytosol)
   Genes: ECABU_c08630

66. aldehyde dehydrogenase (propanal, NADP)
   Propanal + Nicotinamide adenine dinucleotide phosphate + H2O => Propionate (n-C3:0) + 2 H+ + Nicotinamide adenine dinucleotide phosphate - reduced  (cytosol)
   Genes: ECABU_c40280

67. aldehyde dehydrogenase (butanal, NAD)
   Nicotinamide adenine dinucleotide + Butanal + H2O => Butyrate (n-C4:0) + 2 H+ + Nicotinamide adenine dinucleotide - reduced  (cytosol)

68. Acetyl-CoA:butyrate-CoA transferase, EC 2.8.3.8
   Butyrate (n-C4:0) + Acetyl-CoA => Acetate + Butanoyl-CoA  (cytosol)
   Genes: ECABU_c25570 and ECABU_c25580

69. Allose kinase, EC 2.7.1.55
   D-Allose + ATP => ADP + D-Allose 6-phosphate + H+  (cytosol)
   Genes: ECABU_c46380

70. Allose 6-phosphate isomerase, EC 5.3.1.6
   D-Allose 6-phosphate <=> Allulose 6-phosphate  (cytosol)
   Genes: ECABU_c46440

71. allantoate amidohydrolase, EC 3.5.3.9
   2 H+ + Allantoate + 2 H2O => CO2 + (-)-Ureidoglycolate + 2 Ammonium  (cytosol)
   Genes: ECABU_c05950

72. ureidoglycolate dehydrogenase, EC 1.1.1.154, 1.1.1.350
   (-)-Ureidoglycolate + Nicotinamide adenine dinucleotide => Oxalureate + H+ + Nicotinamide adenine dinucleotide - reduced  (cytosol)
   Genes: ECABU_c05960

73. altronate hydrolase, EC 4.2.1.7
   D-Altronate => 2-Dehydro-3-deoxy-D-gluconate + H2O  (cytosol)
   Genes: ECABU_c35100

74. 2-dehydro-3-deoxygluconokinase, EC 2.7.1.178, 2.7.1.45
   2-Dehydro-3-deoxy-D-gluconate + ATP => ADP + H+ + 2-Dehydro-3-deoxy-D-gluconate 6-phosphate  (cytosol)
   Genes: ECABU_c39650

75. L-arabinose isomerase, EC 5.3.1.4, 5.3.1.5
   L-Arabinose <=> L-Ribulose  (cytosol)
   Genes: ECABU_c00680

76. L-ribulokinase (L-ribulose), EC 2.7.1.16
   ATP + L-Ribulose => ADP + H+ + L-Ribulose 5-phosphate  (cytosol)
   Genes: ECABU_c00690

77. L-ribulose-phosphate 4-epimerase, EC 5.1.3.4
   L-Ribulose 5-phosphate <=> D-Xylulose 5-phosphate  (cytosol)
   Genes: ECABU_c47570 or ECABU_c40270 or ECABU_c00670

78. L-ascorbate 6-phosphate lactonase, EC 3.1.1, 3.1.1.-
   L-ascorbate-6-phosphate + H2O => 3-keto-L-gulonate-6-phosphate + H+  (cytosol)
   Genes: ECABU_c47500

79. 3-keto-L-gulonate 6-phosphate decarboxylase, EC 4.1.1.85
   3-keto-L-gulonate-6-phosphate + H+ => CO2 + L-Xylulose 5-phosphate  (cytosol)
   Genes: ECABU_c47540 or ECABU_c40250

80. L-xylulose 5-phosphate 3-epimerase, EC 5.-.-.-, 5.1.3.22
   L-Xylulose 5-phosphate => L-Ribulose 5-phosphate  (cytosol)
   Genes: ECABU_c47560

81. Cytidine hydrolase, EC 3.2.2.3, 3.2.2.8
   Cytidine + H2O => Cytosine + D-Ribose  (cytosol)
   Genes: ECABU_c24930 or ECABU_c06980 or ECABU_c00300

82. 2,3-diaminopropionate amonnia lyase, EC 4.3.1.15
   2,3-diaminopropionate + H2O => Pyruvate + 2 Ammonium  (cytosol)
   Genes: ECABU_c31520

83. diacetylchitobiose-6-phosphate hydrolase
   diacetylchitobiose-6-phosphate + H2O => N-Acetyl-D-glucosamine 6-phosphate + N-Acetyl-D-glucosamine  (cytosol)
   Genes: ECABU_c19900

84. dihydropteridine reductase, EC 1.5.1.34
   6,7-Dihydropteridine + 3 H+ + Nicotinamide adenine dinucleotide phosphate - reduced <=> 5,6,7,8-tetrahydropteridine + Nicotinamide adenine dinucleotide phosphate  (cytosol)
   Genes: ECABU_c06270 Closed in the default model.

85. dihydropteridine reductase (NADH), EC 1.5.1.34
   6,7-Dihydropteridine + 3 H+ + Nicotinamide adenine dinucleotide - reduced <=> 5,6,7,8-tetrahydropteridine + Nicotinamide adenine dinucleotide  (cytosol)
   Genes: ECABU_c06270 Closed in the default model.

86. 2,5-diketo-D-gluconate reductase
   H+ + 2,5-diketo-D-gluconate + Nicotinamide adenine dinucleotide phosphate - reduced => 2-Dehydro-L-gulonate + Nicotinamide adenine dinucleotide phosphate  (cytosol)
   Genes: ECABU_c02200 or ECABU_c34150

87. 2-Dehydro-L-gulonate reductase to gluconate (NADH)
   H+ + 2-Dehydro-L-gulonate + Nicotinamide adenine dinucleotide - reduced => D-Gluconate + Nicotinamide adenine dinucleotide  (cytosol)
   Genes: ECABU_c39960

88. 5-dehydro-D-gluconate reductase, EC 1.1.1, 1.1.1.69
   H+ + Nicotinamide adenine dinucleotide phosphate - reduced + 5-Dehydro-D-gluconate <=> D-Gluconate + Nicotinamide adenine dinucleotide phosphate  (cytosol)
   Genes: ECABU_c48310

89. gluconokinase, EC 2.7.1.12
   D-Gluconate + ATP => ADP + 6-Phospho-D-gluconate + H+  (cytosol)
   Genes: ECABU_c48330 or ECABU_c38680

90. 2-Dehydro-L-gulonate reductase to gluconate (NADPH)
   H+ + 2-Dehydro-L-gulonate + Nicotinamide adenine dinucleotide phosphate - reduced => D-Gluconate + Nicotinamide adenine dinucleotide phosphate  (cytosol)
   Genes: ECABU_c39960

91. 2-dehydro-L-gulonate reductase (NADH)
   H+ + 2-Dehydro-L-gulonate + Nicotinamide adenine dinucleotide - reduced => L-Idonate + Nicotinamide adenine dinucleotide  (cytosol)
   Genes: ECABU_c39960

92. L-idonate 5-dehydrogenase, EC 1.1.1.264, 1.1.1.366
   H+ + 5-Dehydro-D-gluconate + Nicotinamide adenine dinucleotide - reduced <=> L-Idonate + Nicotinamide adenine dinucleotide  (cytosol)
   Genes: ECABU_c48320

93. 2-dehydro-L-gulonate reductase (NADPH)
   H+ + 2-Dehydro-L-gulonate + Nicotinamide adenine dinucleotide phosphate - reduced => L-Idonate + Nicotinamide adenine dinucleotide phosphate  (cytosol)
   Genes: ECABU_c39960

94. 2,5-diketo-D-gluconate reductase (NADH)
   H+ + 2,5-diketo-D-gluconate + Nicotinamide adenine dinucleotide - reduced => Nicotinamide adenine dinucleotide + 5-Dehydro-D-gluconate  (cytosol)
   Genes: ECABU_c39960

95. L-indonate 5-dehydrogenase (NADP), EC 1.1.1.264
   H+ + Nicotinamide adenine dinucleotide phosphate - reduced + 5-Dehydro-D-gluconate => L-Idonate + Nicotinamide adenine dinucleotide phosphate  (cytosol)
   Genes: ECABU_c48320

96. 2,5-diketo-D-gluconate reductase (NADPH), EC 1.1.1, 1.1.1.215
   H+ + 2,5-diketo-D-gluconate + Nicotinamide adenine dinucleotide phosphate - reduced => Nicotinamide adenine dinucleotide phosphate + 5-Dehydro-D-gluconate  (cytosol)
   Genes: ECABU_c39960

97. 2,3 dioxo-L-gulonate reductase, EC 1.1.1.130
   H+ + Nicotinamide adenine dinucleotide - reduced + 2,3-Dioxo-L-gulonate => Nicotinamide adenine dinucleotide + 3-Dehydro-L-gulonate  (cytosol)
   Genes: ECABU_c40180

98. 3-keto-L-gulonate kinase, EC 2.7.1.53
   ATP + 3-Dehydro-L-gulonate => ADP + 3-keto-L-gulonate-6-phosphate + H+  (cytosol)
   Genes: ECABU_c40240

99. D(-)-tartrate dehydratase, EC 4.2.1.81
   D-tartrate => H2O + Oxaloacetate  (cytosol)
   Genes: ECABU_c18640

100. L-fucose isomerase, EC 5.3.1.3
   L-Fucose <=> L-fuculose  (cytosol)
   Genes: ECABU_c30720

101. L-fuculokinase, EC 2.7.1.51
   ATP + L-fuculose => ADP + L-Fuculose 1-phosphate + H+  (cytosol)
   Genes: ECABU_c30730

102. fructose-1-phosphate kinase, EC 2.7.1.56
   D-Fructose 1-phosphate + ATP => ADP + D-Fructose 1,6-bisphosphate + H+  (cytosol)
   Genes: ECABU_c24990

103. glycerol-2-phosphate phosphatase, EC 3.1.3.19
   Glycerol 2-phosphate + H2O => Phosphate + Glycerol  (cytosol)
   Genes: ECABU_c28390

104. glycerol 2-phosphate phosphatase (periplasmic), EC 3.1.3.19
   Glycerol 2-phosphate + H2O => Phosphate + Glycerol  (periplasm)
   Genes: ECABU_c45970

105. galactarate dehydratase, EC 4.2.1.42
   D-Galactarate => 5-Dehydro-4-deoxy-D-glucarate + H2O  (cytosol)
   Genes: ECABU_c35410

106. 5-dehydro-4-deoxyglucarate aldolase, EC 4.1.2.20
   5-Dehydro-4-deoxy-D-glucarate => Pyruvate + 2-Hydroxy-3-oxopropanoate  (cytosol)
   Genes: ECABU_c35390

107. hydroxypyruvate isomerase, EC 5.3.1.22
   Hydroxypyruvate <=> 2-Hydroxy-3-oxopropanoate  (cytosol)
   Genes: ECABU_c05880

108. tartronate semialdehyde reductase, EC 1.1.1, 1.1.1.60
   2-Hydroxy-3-oxopropanoate + H+ + Nicotinamide adenine dinucleotide - reduced <=> Nicotinamide adenine dinucleotide + (R)-Glycerate  (cytosol)
   Genes: ECABU_c05890 or ECABU_c35380

109. L-galactonate oxidoreductase, EC 1.1.1.
   L-Galactonate + Nicotinamide adenine dinucleotide => H+ + D-Tagaturonate + Nicotinamide adenine dinucleotide - reduced  (cytosol)
   Genes: ECABU_c49910

110. glucuronate isomerase (D-galacturonate), EC 5.3.1.12
   D-Galacturonate <=> D-Tagaturonate  (cytosol)
   Genes: ECABU_c35110

111. tagaturonate reductase, EC 1.1.1.58
   D-Altronate + Nicotinamide adenine dinucleotide <=> H+ + D-Tagaturonate + Nicotinamide adenine dinucleotide - reduced  (cytosol)
   Genes: ECABU_c17480

112. galactonate dehydratase, EC 4.2.1.140, 4.2.1.6
   D-Galactonate => H2O + 2-Dehydro-3-deoxy-D-galactonate  (cytosol)
   Genes: ECABU_c41740

113. 2-dehydro-3-deoxygalactonokinase, EC 2.7.1.178, 2.7.1.58
   2-Dehydro-3-deoxy-D-galactonate + ATP => ADP + 2-Dehydro-3-deoxy-D-galactonate 6-phosphate + H+  (cytosol)
   Genes: ECABU_c41760

114. aldose-1-epimerase, EC 5.1.3.3
   beta D-Galactose => D-Galactose  (periplasm)
   Genes: ECABU_c07950

115. a-galactosidase (melibiose), EC 3.2.1.22
   Melibiose + H2O => D-Glucose + D-Galactose  (cytosol)
   Genes: ECABU_c46720

116. galactokinase, EC 2.7.1.6
   D-Galactose + ATP <=> ADP + H+ + alpha-D-Galactose 1-phosphate  (cytosol)
   Genes: ECABU_c23780 or ECABU_c07960

117. glucarate dehydratase, EC 4.2.1.40
   D-Glucarate => 5-Dehydro-4-deoxy-D-glucarate + H2O  (cytosol)
   Genes: ECABU_c30570 or ECABU_c30560

118. Galactitol-1-phosphate dehydrogenase, EC 1.1.1.251, 1.1.1.
   Galactitol 1-phosphate + Nicotinamide adenine dinucleotide <=> H+ + D-Tagatose 6-phosphate + Nicotinamide adenine dinucleotide - reduced  (cytosol)
   Genes: ECABU_c24210

119. Phosphofructokinase, EC 2.7.1.11, 2.7.1.144, 2.7.1.56
   D-Tagatose 6-phosphate + ATP => ADP + H+ + D-Tagatose 1,6-biphosphate  (cytosol)
   Genes: ECABU_c44210

120. glucuronate isomerase (D-glucuronate), EC 5.3.1.12
   D-Glucuronate <=> D-Fructuronate  (cytosol)
   Genes: ECABU_c35110

121. Mannonate oxidoreductase, EC 1.1.1.57
   Nicotinamide adenine dinucleotide + D-Mannonate <=> H+ + D-Fructuronate + Nicotinamide adenine dinucleotide - reduced  (cytosol)
   Genes: ECABU_c49600

122. Hydroxypyruvate reductase (NADH), EC 1.1.1.26, 1.1.1.29, 1.1.1.81
   Hydroxypyruvate + H+ + Nicotinamide adenine dinucleotide - reduced => Nicotinamide adenine dinucleotide + (R)-Glycerate  (cytosol)
   Genes: ECABU_c12480 or ECABU_c39960

123. Hydroxypyruvate reductase (NADPH), EC 1.1.1, 1.1.1.79, 1.1.1.81
   Hydroxypyruvate + H+ + Nicotinamide adenine dinucleotide phosphate - reduced => Nicotinamide adenine dinucleotide phosphate + (R)-Glycerate  (cytosol)
   Genes: ECABU_c12480 or ECABU_c39960

124. Acetyl-CoA:hexanoate-CoA transferase, EC 2.8.3.8
   Hexanoate (n-C6:0) + Acetyl-CoA => Acetate + Hexanoyl-CoA (n-C6:0CoA)  (cytosol)
   Genes: ECABU_c25570 and ECABU_c25580

125. b-galactosidase, EC 3.2.1.108, 3.2.1.23
   Lactose + H2O => D-Glucose + D-Galactose  (cytosol)
   Genes: ECABU_c04340

126. b-galactosidase, EC 3.2.1.108, 3.2.1.23
   Lactose + H2O => D-Glucose + D-Galactose  (periplasm)
   Genes: ECABU_c24620

127. Lyxose isomerase, EC 5.3.1.-
   L-Lyxose => L-Xylulose  (cytosol)
   Genes: ECABU_c44080

128. L-xylulokinase, EC 2.7.1.53
   L-Xylulose + ATP => ADP + H+ + L-Xylulose 5-phosphate  (cytosol)
   Genes: ECABU_c00690 or ECABU_c40240

129. malate decarboxylating oxidoreductase (decarboxylating), EC 1.1.1.83
   D-Malate + Nicotinamide adenine dinucleotide => CO2 + Pyruvate + Nicotinamide adenine dinucleotide - reduced  (cytosol)
   Genes: dmlA

130. D-mannonate hydrolyase, EC 4.2.1.8
   D-Mannonate => 2-Dehydro-3-deoxy-D-gluconate + H2O  (cytosol)
   Genes: ECABU_c49590

131. 2-Oxobutanoate formate lyase, EC 2.3.1, 2.3.1.54
   Coenzyme A + 2-Oxobutanoate => Formate + Propanoyl-CoA  (cytosol)
   Genes: ((ECABU_c09400 and ECABU_c35310) and ECABU_c28810) or (ECABU_c09400 and ECABU_c35310)

132. Formyl-CoA Transferase, EC 2.8.3.16
   Oxalate + Formyl-CoA <=> Oxalyl-CoA + Formate  (cytosol)
   Genes: ECABU_c26940

133. Oxalyl-CoA decarboxylase, EC 4.1.1.8
   Oxalyl-CoA + H+ => CO2 + Formyl-CoA  (cytosol)
   Genes: ECABU_c26930

134. Phosphoglycolate phosphatase, EC 3.1.3.18
   2-Phosphoglycolate + H2O => Phosphate + Glycolate  (cytosol)
   Genes: ECABU_c38030

135. Glycolate oxidase
   Ubiquinone-8 + Glycolate => Glyoxylate + Ubiquinol-8  (cytosol)
   Genes: ECABU_c33780 and ECABU_c33760 and ECABU_c33770

136. Glycolate oxidase
   Glycolate + Menaquinone 8 => Menaquinol 8 + Glyoxylate  (cytosol)
   Genes: ECABU_c33780 and ECABU_c33760 and ECABU_c33770

137. Glycolate oxidase
   Glycolate + 2-Demethylmenaquinone 8 => Glyoxylate + 2-Demethylmenaquinol 8  (cytosol)
   Genes: ECABU_c33780 and ECABU_c33760 and ECABU_c33770

138. Phytase (periplasm)
   myo-Inositol hexakisphosphate + 6 H2O => myo-Inositol + 6 Phosphate  (periplasm)
   Genes: ECABU_c10140

139. phosphomannomutase, EC 5.4.2.8
   D-Mannose 1-phosphate <=> D-Mannose 6-phosphate  (cytosol)
   Genes: ECABU_c23810

140. mannose 6-phosphate phosphatase
   H2O + D-Mannose 6-phosphate => D-Mannose + Phosphate  (cytosol)
   Genes: ECABU_c08630

141. hexokinase (D-mannose:ATP), EC 2.7.1.1, 2.7.1.7
   D-Mannose + ATP => ADP + H+ + D-Mannose 6-phosphate  (cytosol)

142. phosphopentomutase 2 (deoxyribose), EC 5.4.2.7
   2-Deoxy-D-ribose 1-phosphate <=> 2-Deoxy-D-ribose 5-phosphate  (cytosol)
   Genes: ECABU_c50180

143. deoxyribose-phosphate aldolase, EC 4.1.2.4
   2-Deoxy-D-ribose 5-phosphate => Acetaldehyde + Glyceraldehyde 3-phosphate  (cytosol)
   Genes: ECABU_c50160

144. aldehyde dehydrogenase (acetaldehyde, NADP), EC 1.2.1.-, 1.2.1.4, 1.2.1.5
   Acetaldehyde + Nicotinamide adenine dinucleotide phosphate + H2O => Acetate + 2 H+ + Nicotinamide adenine dinucleotide phosphate - reduced  (cytosol)
   Genes: ECABU_c40280

145. ribose 1-phosphokinase
   alpha-D-Ribose 1-phosphate + ATP => ADP + H+ + D-Ribose 1,5-bisphosphate  (cytosol)

146. ribose-1,5-bisphosphokinase, EC 2.7.4.23
   D-Ribose 1,5-bisphosphate + ATP => ADP + 5-Phospho-alpha-D-ribose 1-diphosphate  (cytosol)
   Genes: ECABU_c46480

147. ribose 5-phosphate phosphatase
   H2O + alpha-D-Ribose 5-phosphate => Phosphate + D-Ribose  (periplasm)
   Genes: ECABU_c45970

148. L-rhamnose isomerase, EC 5.3.1.14
   L-Rhamnose <=> L-Rhamnulose  (cytosol)
   Genes: ECABU_c44080

149. rhamnulokinase, EC 2.7.1.5
   L-Rhamnulose + ATP => ADP + L-Rhamnulose 1-phosphate + H+  (cytosol)
   Genes: ECABU_c44090

150. L(+)-tartrate dehydratase, EC 4.2.1.32
   L-tartrate => Oxaloacetate + H2O  (cytosol)
   Genes: ECABU_c34800 and ECABU_c34810

151. Taurine dioxygenase, EC 1.14.11.17
   Taurine + 2-Oxoglutarate + O2 => Aminoacetaldehyde + CO2 + Succinate + H+ + Sulfite  (cytosol)
   Genes: ECABU_c04490

152. alpha,alpha-trehalase (periplasm), EC 3.2.1.28
   H2O + Trehalose => 2 D-Glucose  (periplasm)
   Genes: ECABU_c14680

153. UDP-N-acetyl-D-galactosamine pyrophosphohydrolase (periplasm), EC 3.6.1.45
   H2O + UDP-N-acetyl-D-galactosamine => N-Acetyl-D-galactosamine 1-phosphate + 2 H+ + UMP  (periplasm)
   Genes: ECABU_c05640

154. N-acetyl-D-galactosamine 1-phosphatase (periplasm), EC 3.1.3.10
   N-Acetyl-D-galactosamine 1-phosphate + H2O => N-Acetyl-D-galactosamine + Phosphate  (periplasm)

155. UDP-N-acetyl-D-glucosamine pyrophosphohydrolase (periplasm), EC 3.6.1.45
   UDP-N-acetyl-D-glucosamine + H2O => N-Acetyl-D-glucosamine 1-phosphate + 2 H+ + UMP  (periplasm)
   Genes: ECABU_c05640

156. N-acetyl-D-glucosamine 1-phosphatase (periplasm), EC 3.1.3.10
   N-Acetyl-D-glucosamine 1-phosphate + H2O => Phosphate + N-Acetyl-D-glucosamine  (periplasm)

157. UDPgalactose pyrophosphohydrolase, EC 3.6.1.45
   UDPgalactose + H2O => 2 H+ + alpha-D-Galactose 1-phosphate + UMP  (periplasm)
   Genes: ECABU_c05640

158. D-galactose 1-phosphatase, EC 3.1.3.94
   alpha-D-Galactose 1-phosphate + H2O => Phosphate + D-Galactose  (periplasm)
   Genes: ECABU_c10290

159. UDPglucose pyrophosphohydrolase, EC 3.6.1.45, 3.6.1.8, 3.6.1.9
   H2O + UDPglucose => 2 H+ + UMP + D-Glucose 1-phosphate  (periplasm)
   Genes: ECABU_c05640

160. UDP-D-glucuronate pyrophosphohydrolase (periplasm)
   H2O + UDP-D-glucuronate => 2 H+ + UMP + D-Glucuronate 1-phosphate  (periplasm)
   Genes: ECABU_c05640

161. Glucuronate 1-phosphate phosphatase (periplasm)
   H2O + D-Glucuronate 1-phosphate => D-Glucuronate + Phosphate  (periplasm)

162. Uridine hydrolase, EC 3.2.2.3
   H2O + Uridine => Uracil + D-Ribose  (cytosol)
   Genes: ECABU_c24930 or ECABU_c06980 or ECABU_c00300

163. xylose isomerase, EC 5.3.1.5
   D-Xylose <=> D-Xylulose  (cytosol)
   Genes: ECABU_c40080

164. xylulokinase, EC 2.7.1.17
   D-Xylulose + ATP => ADP + H+ + D-Xylulose 5-phosphate  (cytosol)
   Genes: ECABU_c00690 or ECABU_c40070

165. deoxyribokinase, EC 2.7.1.15
   2-Deoxy-D-ribose + ATP => ADP + 2-Deoxy-D-ribose 5-phosphate + H+  (cytosol)
   Genes: ECABU_c02920

166. D Tagatose 1 phosphate kinase
   ATP + D-Tagatose-1-phosphate => ADP + H+ + D-Tagatose 1,6-biphosphate  (cytosol)
   Genes: ECABU_c19790

167. Arginine deiminase
   L-Arginine + H2O => Ammonium + L-Citrulline  (cytosol)
   Genes: ECABU_c48170

168. chitobiose-6-phosphate hydrolase
   H2O + chitobiose-6-phosphate => N-Acetyl-D-glucosamine 6-phosphate + N-Acetyl-D-glucosamine  (cytosol)
   Genes: ECABU_c19900 Closed in the default model.

169. Salicin hydrolase, EC 3.2.1.21
   Salicin + H2O => D-Glucose + 2 Hydroxymethyl phenol  (cytosol)
   Genes: ECABU_c17590

170. cellobiose hydrolase, EC 3.2.1.86
   Cellobiose 6 phosphate => D-Glucose + D-Glucose 6-phosphate  (cytosol)
   Genes: ECABU_c17590

171. cellobiose hydrolase, EC 3.2.1.21, 3.2.1.74
   Cellobiose => 2 D-Glucose  (cytosol)
   Genes: ECABU_c17590

172. L-fucose isomerase, EC 5.3.1.3
   D-Arabinose <=> D-Ribulose  (cytosol)
   Genes: ECABU_c30720

173. Galactosamine-6-phosphate isomerase
   N Acetyl D galactosamine 6 phosphate => D-Tagatose 6-phosphate  (cytosol)
   Genes: ECABU_c35570

Genes: ECABU_c39960, ECABU_c40240, ECABU_c48310, ECABU_c36120, ECABU_c29780, ECABU_c21870, ECABU_c40140, ECABU_c31830, ECABU_c25570, ECABU_c25580, ECABU_c46140, ECABU_c27470, ECABU_c36330, ECABU_c00300, ECABU_c07220, ECABU_c04390, ECABU_c40280, ECABU_c46380, ECABU_c46440, ECABU_c05950, ECABU_c46390, ECABU_c35100, ECABU_c38370, ECABU_c36310, ECABU_c36300, ECABU_c00680, ECABU_c47500, ECABU_c24930, ECABU_c06980, ECABU_c31520, ECABU_c19900, ECABU_c41760, ECABU_c39650, ECABU_c41750, ECABU_c14710, ECABU_c14700, ECABU_c14690, ECABU_c27360, ECABU_c27370, ECABU_c06270, ECABU_c02200, ECABU_c34150, ECABU_c40180, ECABU_c50160, ECABU_c18640, ECABU_c08630, ECABU_c30720, ECABU_c30730, ECABU_c30110, ECABU_c30700, ECABU_c26940, ECABU_c24990, ECABU_c28390, ECABU_c45970, ECABU_c40490, ECABU_c07230, ECABU_c10290, ECABU_c35410, ECABU_c49910, ECABU_c41740, ECABU_c23780, ECABU_c07960, ECABU_c07950, ECABU_c46720, ECABU_c05410, ECABU_c35390, ECABU_c30570, ECABU_c30560, ECABU_c24210, ECABU_c44570, ECABU_c33780, ECABU_c33760, ECABU_c33770, ECABU_c44320, ECABU_c48330, ECABU_c38680, ECABU_c35110, ECABU_c04720, ECABU_c05880, ECABU_c12480, ECABU_c48320, ECABU_c47540, ECABU_c40250, ECABU_c04340, ECABU_c24620, ECABU_c16500, ECABU_c30690, ECABU_c44080, ECABU_c40370, dmlA, ECABU_c18650, ECABU_c49600, ECABU_c04280, ECABU_c04260, ECABU_c04270, ECABU_c01310, ECABU_c04810, ECABU_c38380, ECABU_c31990, ECABU_c49590, ECABU_c09400, ECABU_c35310, ECABU_c28810, ECABU_c26930, ECABU_c44210, ECABU_c38030, ECABU_c29600, ECABU_c07420, ECABU_c10140, ECABU_c23810, ECABU_c35320, ECABU_c32000, ECABU_c37980, ECABU_c50180, ECABU_c26290, ECABU_c46480, ECABU_c42370, ECABU_c00690, ECABU_c47570, ECABU_c40270, ECABU_c00670, ECABU_c44090, ECABU_c44070, ECABU_c29750, ECABU_c17480, ECABU_c34800, ECABU_c34810, ECABU_c04490, ECABU_c35450, ECABU_c35530, ECABU_c24250, ECABU_c24260, ECABU_c48050, ECABU_c21550, ECABU_c21540, ECABU_c39580, ECABU_c14680, ECABU_c05890, ECABU_c35380, ECABU_c05640, ECABU_c07980, ECABU_c07970, ECABU_c05960, ECABU_c47560, ECABU_c40080, ECABU_c40070, ECABU_c02920, ECABU_c19790, ECABU_c48170, ECABU_c17590, ECABU_c35570